One subsystem of complete metabolite info (LewisLabUCSD/celegans_reconciliation), a genome-scale metabolic model of an organism or community that the file does not name: 15 reactions and 13 genes.

- 2-Oxoglutarate [mitochondrion] + Trimethylamine N-oxide [cytosol] + Norepinephrine [extracellular space] → CO2 [mitochondrion] + 3-Hydroxy-N6,N6,N6-trimethyl-L-lysine [nucleus] + Stearoylcarnitine [cytosol]. Trimethyllysine dioxygenase (EC 1.14.11.8), encoded by (gbh-1) or (gbh-2). proteins: D2089.5, M05D6.7
- pepasn [cytosol] + amehl [extracellular space] → Phenylpyruvate [cytosol] + Guanine [mitochondrion] + ag3pc [cytosol]. S-Adenosyl-L-methionine (EC 2.1.1.43), encoded by set-4. proteins: C32D5.5
- Phenylpyruvate [cytosol] + amehl [extracellular space] → NADPH [nucleus] + ag3pc [cytosol]. S-Adenosyl-L-methionine (EC 2.1.1.43), encoded by set-4. proteins: C32D5.5
- pepasp [cytosol] + S-Adenosyl-L-methionine [mitochondrion] → Phenylpyruvate [mitochondrion] + guln [cytosol] + S-Adenosyl-L-homocysteine [mitochondrion]. S-Adenosyl-L-methionine (EC 2.1.1.43), encoded by (set-1) or (set-23) or (set-4) or (set-2). PMID 17634190, 12242227, 12724425. proteins: T26A5.7, Y41D4B.12, C32D5.5, C26E6.9
- Phenylpyruvate [mitochondrion] + S-Adenosyl-L-methionine [mitochondrion] → N-Acetyl-D-glucosaminyldiphosphodolichol [cytosol] + S-Adenosyl-L-homocysteine [mitochondrion]. S-Adenosyl-L-methionine (EC 2.1.1.43), encoded by (set-1) or (set-23) or (set-4) or (set-2). PMID 17634190, 12242227, 12724425. proteins: T26A5.7, Y41D4B.12, C32D5.5, C26E6.9
- N-Acetyl-D-glucosaminyldiphosphodolichol [cytosol] + S-Adenosyl-L-methionine [mitochondrion] → nprdp [mitochondrion] + guln [cytosol] + S-Adenosyl-L-homocysteine [mitochondrion]. S-Adenosyl-L-methionine (EC 2.1.1.43), encoded by (set-1) or (set-23) or (set-4) or (set-2). PMID 17634190, 12242227, 12724425. proteins: T26A5.7, Y41D4B.12, C32D5.5, C26E6.9
- NADPH [nucleus] + amehl [extracellular space] → npr4hben [cytosol] + Guanine [mitochondrion] + ag3pc [cytosol]. S-Adenosyl-L-methionine (EC 2.1.1.43), encoded by set-4. proteins: C32D5.5
- npr4hben [cytosol] + 2 h_i [cytosol] → Thymidine [nucleus] + pepasp_acgamam [cytosol]. Hydrolases; Acting on peptide bonds (EC 3.4.-.-), encoded by (pcp-4) or (pcp-3) or (pcp-2) or (pcp-5) or (pcp-1). proteins: Y116F11B.3, F23B2.11, F23B2.12, ZK688.6, ZK112.1
- akdhap [cytosol] + Thymidine [nucleus] + nrdh_ox [extracellular space] → Carbon monoxide [extracellular space] + 3-Hydroxy-N6,N6,N6-trimethyl-L-lysine [cytosol] + Stearoyl-CoA (n-C18:0CoA) [cytosol]. Trimethyllysine dioxygenase (EC 1.14.11.8), encoded by (gbh-1) or (gbh-2). proteins: D2089.5, M05D6.7
- 3-Hydroxy-N6,N6,N6-trimethyl-L-lysine [cytosol] ⇌ 4-Trimethylammoniobutanal [cytosol] + L-Glutamyl-tRNA(Glu) [mitochondrion]. Glycine hydroxymethyltransferase (EC 4.1.2.-), no gene assigned.
- 4-Trimethylammoniobutanal [cytosol] + h_i [cytosol] + N4 Acetylaminobutanal [cytosol] → 2 Guanine [mitochondrion] + 4-Trimethylammoniobutanoate [cytosol] + Nicotinate [extracellular space]. 4-trimethylammoniobutyraldehyde dehydrogenase (EC 1.2.1.47), encoded by alh-12. proteins: Y69F12A.2
- akdhap [cytosol] + 4-Trimethylammoniobutanoate [cytosol] + nrdh_ox [extracellular space] → Carbon monoxide [extracellular space] + crmp [nucleus] + Stearoyl-CoA (n-C18:0CoA) [cytosol]. γ-butyrobetaine dioxygenase (EC 1.14.11.1), encoded by (gbh-1) or (gbh-2). proteins: D2089.5, M05D6.7
- h_i [cytosol] + ATP C10H12N5O13P3 [nucleus] → (R)-3-Hydroxybutyryl-CoA [cytosol]. 3-hydroxybutyryl-CoA dehydratase (EC 4.2.1.55), encoded by ech-1. proteins: C29F3.1
- N4 Acetylaminobutanal [cytosol] + (R)-3-Hydroxybutyryl-CoA [cytosol] → Guanine [mitochondrion] + Nicotinate [extracellular space] + Acetoacetyl-CoA [cytosol]. BHBDCLOS_RXN_c (EC 1.1.1.35), no gene assigned.
- Carbonic acid [extracellular space] + Crotonoyl-CoA [cytosol] → (R)-3-Hydroxybutyryl-CoA [mitochondrion]. 3-hydroxybutyryl-CoA dehydratase (EC 4.2.1.55), encoded by ech-1. proteins: C29F3.1

Genes: gbh-1, gbh-2, set-4, set-1, set-23, set-2, alh-12, pcp-4, pcp-3, pcp-2, pcp-5, pcp-1, ech-1

Subsystem: lysine degradation